One subsystem of AGORA2 Streptococcus equi subsp zooepidemicus BHS5, a genome-scale metabolic model of Streptococcus equi subsp zooepidemicus BHS5, version 2.01: 5 reactions and 4 genes.

1. glutamate racemase, EC 5.1.1.3
   D-Glutamate ⇌ L-glutamate  (cytosol)
   Genes: 681573.3.1852.peg

2. L-Alanine Transaminase, EC 2.6.1.2
   2-Oxoglutarate + L-alanine ⇌ L-glutamate + Pyruvate  (cytosol)
   Genes: 681573.3.520.peg

3. Glutamine Synthetase, EC 6.3.1.2
   ATP + L-glutamate + Ammonium → ADP + L-glutamine + H+ + phosphate  (cytosol)
   Genes: 681573.3.413_18.peg

4. glutamate dehydrogenase (NADP), EC 1.4.1.4
   L-glutamate + H2O + NADP+ ⇌ 2-Oxoglutarate + H+ + NADPH + Ammonium  (cytosol)
   Genes: 681573.3.855_8.peg

5. 1-pyrroline-5-carboxylate dehydrogenase, EC 1.5.1.12
   1-Pyrroline-5-carboxylate + 2 H2O + NAD+ → L-glutamate + H+ + NADH  (cytosol)

Genes: 681573.3.520.peg, 681573.3.413_18.peg, 681573.3.855_8.peg, 681573.3.1852.peg

Subsystem: Glutamate metabolism